A KEGG organism pathway
Organism: Ectobacillus sp. JY-23 (Prokaryotes > Bacteria > Bacilli > Ectobacillus)
Derived from the reference map by orthology, which does not show that the pathway is active here.

[Reaction sequence 1]
Step 1: beta-D-Glucose 6-phosphate <=> D-Glucono-1,5-lactone 6-phosphate. beta-D-Glucose 6-phosphate + NADP+ <=> D-Glucono-1,5-lactone 6-phosphate + NADPH + H+ (R02736, EC 1.1.1.363, 1.1.1.49). Catalysed by glucose-6-phosphate 1-dehydrogenase: zwf (MUG87_12290). Alternatively: beta-D-Glucose 6-phosphate + NAD+ <=> D-Glucono-1,5-lactone 6-phosphate + NADH + H+ (R10907, EC 1.1.1.363). Catalysed by glucose-6-phosphate 1-dehydrogenase: zwf.
Step 2: D-Glucono-1,5-lactone 6-phosphate <=> 6-Phospho-D-gluconate. D-Glucono-1,5-lactone 6-phosphate + H2O <=> 6-Phospho-D-gluconate (R02035, EC 3.1.1.31). Catalysed by 6-phosphogluconolactonase: MUG87_17715.
Step 3: 6-Phospho-D-gluconate <=> D-Ribulose 5-phosphate. 6-Phospho-D-gluconate + NADP+ <=> D-Ribulose 5-phosphate + CO2 + NADPH + H+ (R01528, EC 1.1.1.44). Catalysed by 6-phosphogluconate dehydrogenase: gndA (MUG87_12295). Alternatively: 6-Phospho-D-gluconate + NAD+ <=> D-Ribulose 5-phosphate + CO2 + NADH + H+ (R10221, EC 1.1.1.343). Catalysed by 6-phosphogluconate dehydrogenase: gndA.
Step 4: D-Ribulose 5-phosphate <=> D-Xylulose 5-phosphate (R01529, EC 5.1.3.1). Catalysed by ribulose-phosphate 3-epimerase: rpe (MUG87_06065).
Step 5: From the product of step 3: D-Ribulose 5-phosphate <=> D-Ribose 5-phosphate. D-Ribose 5-phosphate <=> D-Ribulose 5-phosphate (R01056, EC 5.3.1.6). Catalysed by ribose 5-phosphate isomerase B: rpiB (MUG87_11665).
Step 6: D-Ribose 5-phosphate + D-Xylulose 5-phosphate <=> Sedoheptulose 7-phosphate + D-Glyceraldehyde 3-phosphate. Sedoheptulose 7-phosphate + D-Glyceraldehyde 3-phosphate <=> D-Ribose 5-phosphate + D-Xylulose 5-phosphate (R01641, EC 2.2.1.1). Catalysed by transketolase: tkt (MUG87_05450).
Step 7: Sedoheptulose 7-phosphate + D-Glyceraldehyde 3-phosphate <=> D-Erythrose 4-phosphate + D-Fructose 6-phosphate (R08575, EC 2.2.1.2). Catalysed by transaldolase: fsa (MUG87_11795).
Step 8: D-Erythrose 4-phosphate + D-Xylulose 5-phosphate <=> D-Fructose 6-phosphate + D-Glyceraldehyde 3-phosphate. D-Fructose 6-phosphate + D-Glyceraldehyde 3-phosphate <=> D-Erythrose 4-phosphate + D-Xylulose 5-phosphate (R01067, EC 2.2.1.1). Catalysed by transketolase: tkt.
Step 9: D-Fructose 6-phosphate <=> alpha-D-Glucose 6-phosphate. alpha-D-Glucose 6-phosphate <=> D-Fructose 6-phosphate (R13199, EC 5.3.1.9). Catalysed by glucose-6-phosphate isomerase: MUG87_10185.
Step 10: alpha-D-Glucose 6-phosphate <=> beta-D-Glucose 6-phosphate (R02739, EC 5.3.1.9). Catalysed by glucose-6-phosphate isomerase: MUG87_10185.

[Reaction sequence 2]
Step 1: Acetyl-CoA <=> Acetyl phosphate. Acetyl-CoA + Orthophosphate <=> CoA + Acetyl phosphate (R00230, EC 2.3.1.8). Catalysed by phosphate acetyltransferase: pta (MUG87_12020).
Step 2: Acetyl phosphate <=> Acetate. ATP + Acetate <=> ADP + Acetyl phosphate (R00315, EC 2.7.2.1). Catalysed by acetate kinase: MUG87_09515.

[Reaction sequence 3 (genes listed for only part of it)]
Step 1: CO2 + D-Ribulose 1,5-bisphosphate <=> 3-Phospho-D-glycerate. Reaction R00024. No gene is listed for this step.
Step 2: 3-Phospho-D-glycerate <=> 3-Phospho-D-glyceroyl phosphate. ATP + 3-Phospho-D-glycerate <=> ADP + 3-Phospho-D-glyceroyl phosphate (R01512, EC 2.7.2.3). Catalysed by phosphoglycerate kinase: MUG87_10770.
Step 3: 3-Phospho-D-glyceroyl phosphate <=> D-Glyceraldehyde 3-phosphate. D-Glyceraldehyde 3-phosphate + Orthophosphate + NAD+ <=> 3-Phospho-D-glyceroyl phosphate + NADH + H+ (R01061, EC 1.2.1.12, 1.2.1.59). Catalysed by glyceraldehyde 3-phosphate dehydrogenase (phosphorylating): gap (MUG87_10775); glyceraldehyde-3-phosphate dehydrogenase (NAD(P)+) (phosphorylating): MUG87_09325. Alternatively: D-Glyceraldehyde 3-phosphate + Orthophosphate + NADP+ <=> 3-Phospho-D-glyceroyl phosphate + NADPH + H+ (R01063, EC 1.2.1.59). Catalysed by glyceraldehyde-3-phosphate dehydrogenase (NAD(P)+) (phosphorylating): MUG87_09325.
Step 4: D-Glyceraldehyde 3-phosphate <=> Glycerone phosphate (R01015, EC 5.3.1.1). Catalysed by triosephosphate isomerase (TIM): tpiA (MUG87_10765).
Step 5: D-Glyceraldehyde 3-phosphate + Glycerone phosphate <=> D-Fructose 1,6-bisphosphate. D-Fructose 1,6-bisphosphate <=> Glycerone phosphate + D-Glyceraldehyde 3-phosphate (R01068, EC 4.1.2.13). Catalysed by fructose-bisphosphate aldolase, class II: MUG87_11800.
Step 6: D-Fructose 1,6-bisphosphate <=> D-Fructose 6-phosphate. D-Fructose 1,6-bisphosphate + H2O <=> D-Fructose 6-phosphate + Orthophosphate (R00762, EC 3.1.3.11). Catalysed by fructose-1,6-bisphosphatase II: glpX (MUG87_11785).
Step 7: D-Fructose 6-phosphate + D-Glyceraldehyde 3-phosphate <=> D-Erythrose 4-phosphate + D-Xylulose 5-phosphate. Reaction R01067 (tkt), as in step 8 of reaction sequence 1.
Step 8: D-Erythrose 4-phosphate + Glycerone phosphate <=> Sedoheptulose 1,7-bisphosphate. Sedoheptulose 1,7-bisphosphate <=> Glycerone phosphate + D-Erythrose 4-phosphate (R01829, EC 4.1.2.13). Catalysed by fructose-bisphosphate aldolase, class II: MUG87_11800.
Step 9: From the product of step 7: D-Erythrose 4-phosphate + D-Fructose 6-phosphate <=> Sedoheptulose 7-phosphate + D-Glyceraldehyde 3-phosphate. Reaction R08575 (fsa), as in step 7 of reaction sequence 1.
Step 10: From the product of step 8: Sedoheptulose 1,7-bisphosphate <=> Sedoheptulose 7-phosphate. Reaction R01845. No gene is listed for this step.
Step 11: Sedoheptulose 7-phosphate + D-Glyceraldehyde 3-phosphate <=> D-Ribose 5-phosphate + D-Xylulose 5-phosphate. Reaction R01641 (tkt), as in step 6 of reaction sequence 1.
Step 12: D-Ribose 5-phosphate <=> D-Ribulose 5-phosphate. Reaction R01056 (rpiB), as in step 5 of reaction sequence 1.
Step 13: From the product of step 11: D-Xylulose 5-phosphate <=> D-Ribulose 5-phosphate. Reaction R01529 (rpe), as in step 4 of reaction sequence 1.
Step 14: D-Ribulose 5-phosphate <=> D-Ribulose 1,5-bisphosphate. Reaction R01523. No gene is listed for this step.

[Reaction sequence 4 (genes listed for only part of it)]
Step 1: Acetyl-CoA <=> Pyruvate. 2 Reduced ferredoxin + Acetyl-CoA + CO2 + 2 H+ <=> 2 Oxidized ferredoxin + Pyruvate + CoA (R01196, EC 1.2.7.11). Catalysed by 2-oxoglutarate/2-oxoacid ferredoxin oxidoreductase subunit alpha: MUG87_05615; 2-oxoglutarate/2-oxoacid ferredoxin oxidoreductase subunit beta: MUG87_05610.
Step 2: Pyruvate <=> Phosphoenolpyruvate. Reaction R00199 or R00206. No gene is listed for this step.
Step 3: Phosphoenolpyruvate <=> Oxaloacetate. Reaction R00345. No gene is listed for this step.
- Alternative to steps 2-3: Pyruvate <=> Oxaloacetate. ATP + Pyruvate + HCO3- <=> ADP + Orthophosphate + Oxaloacetate (R00344, EC 6.4.1.1). Catalysed by pyruvate carboxylase: pyc (MUG87_06510).
Step 4: Oxaloacetate <=> (S)-Malate. (S)-Malate + NAD+ <=> Oxaloacetate + NADH + H+ (R00342, EC 1.1.1.37). Catalysed by malate dehydrogenase: mdh (MUG87_09375).
Step 5: (S)-Malate <=> Fumarate. (S)-Malate <=> Fumarate + H2O (R01082, EC 4.2.1.2). Catalysed by fumarate hydratase, class I: MUG87_14555.
Step 6: Fumarate <=> Succinate. Quinone + Succinate <=> Hydroquinone + Fumarate (R02164, EC 1.3.5.1). Catalysed by succinate dehydrogenase flavoprotein subunit: sdhA (MUG87_09130); succinate dehydrogenase iron-sulfur subunit: sdhB (MUG87_09125); succinate dehydrogenase cytochrome b subunit: MUG87_09135.
Step 7: Succinate <=> Succinyl-CoA. ATP + Succinate + CoA <=> ADP + Orthophosphate + Succinyl-CoA (R00405, EC 6.2.1.5). Catalysed by succinyl-CoA synthetase alpha subunit: sucD (MUG87_05915); succinyl-CoA synthetase beta subunit: sucC (MUG87_05920).
Step 8: Succinyl-CoA <=> 2-Oxoglutarate. 2 Reduced ferredoxin + Succinyl-CoA + CO2 + 2 H+ <=> 2 Oxidized ferredoxin + 2-Oxoglutarate + CoA (R01197, EC 1.2.7.11, 1.2.7.3). Catalysed by 2-oxoglutarate/2-oxoacid ferredoxin oxidoreductase subunit alpha: MUG87_05615; 2-oxoglutarate/2-oxoacid ferredoxin oxidoreductase subunit beta: MUG87_05610.
Step 9: 2-Oxoglutarate <=> Isocitrate. Isocitrate + NADP+ <=> 2-Oxoglutarate + CO2 + NADPH + H+ (R00267, EC 1.1.1.42). Catalysed by isocitrate dehydrogenase: icd (MUG87_09380), MUG87_14645.
Step 10: Isocitrate <=> cis-Aconitate. Isocitrate <=> cis-Aconitate + H2O (R01900, EC 4.2.1.3). Catalysed by aconitate hydratase A / 2-methylisocitrate dehydratase: acnA (MUG87_05310).
Step 11: cis-Aconitate <=> Citrate. Citrate <=> cis-Aconitate + H2O (R01325, EC 4.2.1.3). Catalysed by aconitate hydratase A / 2-methylisocitrate dehydratase: acnA.
Step 12: Citrate <=> (3S)-Citryl-CoA. Reaction R01322. No gene is listed for this step.
Step 13: (3S)-Citryl-CoA <=> Oxaloacetate + Acetyl-CoA. Reaction R00354. No gene is listed for this step.

[Reaction sequence 5 (genes listed for only part of it)]
Step 1: Oxaloacetate + Propanoyl-CoA <=> 2-Methylcitrate. 2-Methylcitrate + CoA <=> Propanoyl-CoA + Oxaloacetate + H2O (R00931, EC 2.3.3.5). Catalysed by 2-methylcitrate synthase: citZ (MUG87_09385).
Step 2: 2-Methylcitrate <=> 2-Methyl-trans-aconitate. Reaction R11263. No gene is listed for this step.
Step 3: 2-Methyl-trans-aconitate <=> (Z)-But-2-ene-1,2,3-tricarboxylate. Reaction R11264. No gene is listed for this step.
Step 4: (Z)-But-2-ene-1,2,3-tricarboxylate <=> (2S,3R)-3-Hydroxybutane-1,2,3-tricarboxylate. (2S,3R)-3-Hydroxybutane-1,2,3-tricarboxylate <=> (Z)-But-2-ene-1,2,3-tricarboxylate + H2O (R04425, EC 4.2.1.99). Catalysed by aconitate hydratase A / 2-methylisocitrate dehydratase: acnA.
Step 5: (2S,3R)-3-Hydroxybutane-1,2,3-tricarboxylate <=> Succinate. (2S,3R)-3-Hydroxybutane-1,2,3-tricarboxylate <=> Pyruvate + Succinate (R00409, EC 4.1.3.30). Catalysed by isocitrate/methylisocitrate lyase: aceA (MUG87_16815).
Step 6: Succinate <=> Fumarate. Reaction R02164 (sdhA, sdhB, MUG87_09135), as in step 6 of reaction sequence 4.
Step 7: Fumarate <=> (S)-Malate. Reaction R01082 (MUG87_14555), as in step 5 of reaction sequence 4.
Step 8: (S)-Malate <=> Oxaloacetate. Reaction R00342 (mdh), as in step 4 of reaction sequence 4. Alternatively: (S)-Malate + Quinone <=> Oxaloacetate + Hydroquinone (R00361, EC 1.1.5.4). Catalysed by malate dehydrogenase (quinone): MUG87_12355.

[Reaction sequence 6 (genes listed for only part of it)]
Step 1: Sulfate <=> Adenylyl sulfate. ATP + Sulfate <=> Diphosphate + Adenylyl sulfate (R00529, EC 2.7.7.4). Catalysed by sulfate adenylyltransferase: sat (MUG87_03670).
Step 2: Adenylyl sulfate <=> 3'-Phosphoadenylyl sulfate. ATP + Adenylyl sulfate <=> ADP + 3'-Phosphoadenylyl sulfate (R00509, EC 2.7.1.25). Catalysed by adenylylsulfate kinase: cysC (MUG87_03665).
Step 3: 3'-Phosphoadenylyl sulfate <=> Sulfite. Thioredoxin + 3'-Phosphoadenylyl sulfate <=> Thioredoxin disulfide + Sulfite + Adenosine 3',5'-bisphosphate (R02021, EC 1.8.4.8). Catalysed by phosphoadenosine phosphosulfate reductase: MUG87_03675.
Step 4: Sulfite <=> Hydrogen sulfide. Reaction R00858 or R00859. No gene is listed for this step.

[Further reactions]
- Acetyl-CoA <=> Malonyl-CoA. ATP + Acetyl-CoA + HCO3- <=> ADP + Orthophosphate + Malonyl-CoA (R00742, EC 6.4.1.2). Catalysed by acetyl-CoA carboxylase, biotin carboxylase subunit: MUG87_02120, accC (MUG87_07535); acetyl-CoA carboxylase carboxyl transferase subunit alpha: accA (MUG87_09415); acetyl-CoA carboxylase carboxyl transferase subunit beta: accD (MUG87_09420); acetyl-CoA carboxylase biotin carboxyl carrier protein: MUG87_02125, accB (MUG87_07540).
- Propanoyl-CoA <=> (S)-Methylmalonyl-CoA. ATP + Propanoyl-CoA + HCO3- <=> ADP + Orthophosphate + (S)-Methylmalonyl-CoA (R01859, EC 6.4.1.3). Catalysed by propionyl-CoA carboxylase beta subunit: MUG87_07320.
- (S)-Methylmalonyl-CoA <=> (R)-Methylmalonyl-CoA. (R)-Methylmalonyl-CoA <=> (S)-Methylmalonyl-CoA (R02765, EC 5.1.99.1). Catalysed by methylmalonyl-CoA/ethylmalonyl-CoA epimerase: mce (MUG87_07325).
- (R)-Methylmalonyl-CoA <=> Succinyl-CoA (R00833, EC 5.4.99.2). Catalysed by methylmalonyl-CoA mutase: scpA (MUG87_07390), MUG87_07395.
- Crotonoyl-CoA <=> (S)-3-Hydroxybutanoyl-CoA. (S)-3-Hydroxybutanoyl-CoA <=> Crotonoyl-CoA + H2O (R03026, EC 4.2.1.17). Catalysed by enoyl-CoA hydratase: MUG87_09205.
- (S)-3-Hydroxybutanoyl-CoA <=> Acetoacetyl-CoA. (S)-3-Hydroxybutanoyl-CoA + NAD+ <=> Acetoacetyl-CoA + NADH + H+ (R01975, EC 1.1.1.35). Catalysed by 3-hydroxyacyl-CoA dehydrogenase: MUG87_10550.
- Acetoacetyl-CoA <=> Acetyl-CoA. 2 Acetyl-CoA <=> CoA + Acetoacetyl-CoA (R00238, EC 2.3.1.16, 2.3.1.9). Catalysed by acetyl-CoA C-acetyltransferase: MUG87_11880; acetyl-CoA acyltransferase: MUG87_05355, MUG87_10545.
- Catechol <=> 2-Hydroxymuconate semialdehyde. Catechol + Oxygen <=> 2-Hydroxymuconate semialdehyde (R00816, EC 1.13.11.2). Catalysed by catechol 2,3-dioxygenase: MUG87_02365.
- 4-Methylcatechol <=> 2-Hydroxy-5-methyl-cis,cis-muconic semialdehyde. 4-Methylcatechol + Oxygen <=> 2-Hydroxy-5-methyl-cis,cis-muconic semialdehyde (R05295, EC 1.13.11.2). Catalysed by catechol 2,3-dioxygenase: MUG87_02365.
- Acetoacetyl-CoA <=> (R)-3-Hydroxybutanoyl-CoA. (R)-3-Hydroxybutanoyl-CoA + NADP+ <=> Acetoacetyl-CoA + NADPH + H+ (R01977, EC 1.1.1.36). Catalysed by acetoacetyl-CoA reductase: phbB (MUG87_00350).
- (2S)-Ethylmalonyl-CoA <=> (2R)-Ethylmalonyl-CoA (R09979, EC 5.1.99.1). Catalysed by methylmalonyl-CoA/ethylmalonyl-CoA epimerase: mce.
- Oxaloacetate + Acetyl-CoA <=> Citrate. Citrate + CoA <=> Acetyl-CoA + H2O + Oxaloacetate (R00351, EC 2.3.3.5). Catalysed by 2-methylcitrate synthase: citZ.
- Isocitrate <=> Oxalosuccinate. Isocitrate + NADP+ <=> Oxalosuccinate + NADPH + H+ (R01899, EC 1.1.1.42). Catalysed by isocitrate dehydrogenase: icd, MUG87_14645.
- Oxalosuccinate <=> 2-Oxoglutarate. Oxalosuccinate <=> 2-Oxoglutarate + CO2 (R00268, EC 1.1.1.42). Catalysed by isocitrate dehydrogenase: icd, MUG87_14645.
- 2-Oxoglutarate <=> L-Glutamate. L-Glutamate + NADP+ + H2O <=> 2-Oxoglutarate + Ammonia + NADPH + H+ (R00248, EC 1.4.1.13). Catalysed by glutamate synthase (NADPH) large chain: MUG87_15180; glutamate synthase (NADPH) small chain: MUG87_03335.
- Glycine <=> L-Serine. 5,10-Methylenetetrahydrofolate + Glycine + H2O <=> Tetrahydrofolate + L-Serine (R00945, EC 2.1.2.1). Catalysed by glycine hydroxymethyltransferase: MUG87_11650.
- Hydroxypyruvate <=> D-Glycerate. D-Glycerate + NAD+ <=> Hydroxypyruvate + NADH + H+ (R01388, EC 1.1.1.81). Catalysed by glyoxylate/hydroxypyruvate/2-ketogluconate reductase: MUG87_10215.
- D-Glycerate <=> 2-Phospho-D-glycerate. D-Glycerate + ATP <=> 2-Phospho-D-glycerate + ADP (R08572, EC 2.7.1.165). Catalysed by glycerate 2-kinase: MUG87_13495.
- 2-Phospho-D-glycerate <=> Phosphoenolpyruvate. 2-Phospho-D-glycerate <=> Phosphoenolpyruvate + H2O (R00658, EC 4.2.1.11). Catalysed by enolase 1/2/3: eno (MUG87_10755).
- (3S)-3-Hydroxyadipyl-CoA <=> 3-Oxoadipyl-CoA. (3S)-3-Hydroxyadipyl-CoA + NAD+ <=> 3-Oxoadipyl-CoA + NADH + H+ (R06941, EC 1.1.1.157). Catalysed by 3-hydroxybutyryl-CoA dehydrogenase: MUG87_05360, MUG87_11875.
- 3-Oxoadipyl-CoA <=> Succinyl-CoA. Succinyl-CoA + Acetyl-CoA <=> CoA + 3-Oxoadipyl-CoA (R00829, EC 2.3.1.16). Catalysed by acetyl-CoA acyltransferase: MUG87_05355, MUG87_10545.
- Acetate <=> Acetyl-CoA. ATP + Acetate + CoA <=> AMP + Diphosphate + Acetyl-CoA (R00235, EC 6.2.1.1). Catalysed by acetyl-CoA synthetase: MUG87_09550, acsA (MUG87_09625).
- 10-Formyltetrahydrofolate <=> 5,10-Methenyltetrahydrofolate. 5,10-Methenyltetrahydrofolate + H2O <=> 10-Formyltetrahydrofolate + H+ (R01655, EC 3.5.4.9). Catalysed by methylenetetrahydrofolate dehydrogenase (NADP+) / methenyltetrahydrofolate cyclohydrolase: folD (MUG87_07515).
- 5,10-Methenyltetrahydrofolate <=> 5,10-Methylenetetrahydrofolate. 5,10-Methylenetetrahydrofolate + NADP+ <=> 5,10-Methenyltetrahydrofolate + NADPH (R01220, EC 1.5.1.5). Catalysed by methylenetetrahydrofolate dehydrogenase (NADP+) / methenyltetrahydrofolate cyclohydrolase: folD.
- 5,10-Methylenetetrahydrofolate <=> 5-Methyltetrahydrofolate. 5-Methyltetrahydrofolate + NAD+ <=> 5,10-Methylenetetrahydrofolate + NADH + H+ (R07168, EC 1.5.1.54). Catalysed by methionine synthase / methylenetetrahydrofolate reductase (NADH): MUG87_07845.
- (2R)-3-Sulfolactate <=> 3-Sulfopyruvate. (2R)-3-Sulfolactate + NAD+ <=> 3-Sulfopyruvate + NADH + H+ (R07136, EC 1.1.1.37). Catalysed by malate dehydrogenase: mdh.
- L-Aspartate <=> 4-Phospho-L-aspartate. ATP + L-Aspartate <=> ADP + 4-Phospho-L-aspartate (R00480, EC 2.7.2.4). Catalysed by aspartate kinase: dapG (MUG87_05740), MUG87_17545.
- 4-Phospho-L-aspartate <=> L-Aspartate 4-semialdehyde. L-Aspartate 4-semialdehyde + Orthophosphate + NADP+ <=> 4-Phospho-L-aspartate + NADPH + H+ (R02291, EC 1.2.1.11). Catalysed by aspartate-semialdehyde dehydrogenase: asd (MUG87_05745).
- 3-Oxopropanoate <=> Acetyl-CoA. 3-Oxopropanoate + CoA + NAD+ <=> Acetyl-CoA + CO2 + NADH + H+ (R00705, EC 1.2.1.18, 1.2.1.27). Catalysed by malonate-semialdehyde dehydrogenase (acetylating) / methylmalonate-semialdehyde dehydrogenase: MUG87_03305.
- 3-Oxopropanoate <=> Acetyl-CoA. 3-Oxopropanoate + CoA + NADP+ <=> Acetyl-CoA + CO2 + NADPH + H+ (R00706, EC 1.2.1.18). Catalysed by malonate-semialdehyde dehydrogenase (acetylating) / methylmalonate-semialdehyde dehydrogenase: MUG87_03305.
- D-Fructose 6-phosphate <=> D-Fructose 1,6-bisphosphate. ATP + D-Fructose 6-phosphate <=> ADP + D-Fructose 1,6-bisphosphate (R00756, EC 2.7.1.11). Catalysed by 6-phosphofructokinase 1: pfkA (MUG87_09410).
- Oxaloacetate <=> Phosphoenolpyruvate. ATP + Oxaloacetate <=> ADP + Phosphoenolpyruvate + CO2 (R00341, EC 4.1.1.49). Catalysed by phosphoenolpyruvate carboxykinase (ATP): pckA (MUG87_09905).
- Nitrite <=> Ammonia. Ammonia + 2 H2O + 6 Oxidized ferredoxin <=> Nitrite + 6 Reduced ferredoxin + 6 H+ (R00790, EC 1.7.7.1). Catalysed by ferredoxin-nitrite reductase: MUG87_03660.
- Acetaldehyde <=> Acetate. Acetaldehyde + NAD+ + H2O <=> Acetate + NADH + H+ (R00710, EC 1.2.1.3). Catalysed by aldehyde dehydrogenase (NAD+): MUG87_00120, MUG87_03420.
- Glycolate <=> Glyoxylate. Glycolate + NADP+ <=> Glyoxylate + NADPH + H+ (R00465, EC 1.1.1.79). Catalysed by glyoxylate/hydroxypyruvate/2-ketogluconate reductase: MUG87_10215.
- Glycolate <=> Glyoxylate. Glycolate + Oxygen <=> Glyoxylate + Hydrogen peroxide (R00475, EC 1.1.3.15). Catalysed by glycolate dehydrogenase FAD-linked subunit: glcD (MUG87_00185); glycolate dehydrogenase iron-sulfur subunit: MUG87_00180.
- Glycolate <=> Glyoxylate. Glycolate + Acceptor <=> Glyoxylate + Reduced acceptor (R00476, EC 1.1.99.14). Catalysed by glycolate dehydrogenase FAD-linked subunit: glcD; glycolate dehydrogenase iron-sulfur subunit: MUG87_00180.
- (S)-Malate <=> Glyoxylate. (S)-Malate + CoA <=> Acetyl-CoA + H2O + Glyoxylate (R00472, EC 2.3.3.9). Catalysed by malate synthase: aceB (MUG87_16810).
- Pyruvate <=> Phosphoenolpyruvate. ATP + Pyruvate <=> ADP + Phosphoenolpyruvate (R00200, EC 2.7.1.40). Catalysed by pyruvate kinase: pyk (MUG87_09405).
- Phosphonoacetaldehyde <=> Acetaldehyde. Phosphonoacetaldehyde + H2O <=> Acetaldehyde + Orthophosphate (R00747, EC 3.11.1.1). Catalysed by phosphonoacetaldehyde hydrolase: MUG87_15725.
- Pyruvate <=> Acetyl-CoA. Pyruvate + CoA + NAD+ <=> Acetyl-CoA + CO2 + NADH + H+ (R00209, EC 1.2.1.104). Catalysed by pyruvate dehydrogenase E1 component subunit alpha: pdhA (MUG87_06630); pyruvate dehydrogenase E1 component subunit beta: MUG87_06625; dihydrolipoyl dehydrogenase: lpdA (MUG87_06615), lpdA (MUG87_07430); pyruvate dehydrogenase E2 component (dihydrolipoyllysine-residue acetyltransferase): MUG87_06620.
- Pyruvate <=> Acetyl-CoA. Acetyl-CoA + Formate <=> CoA + Pyruvate (R00212, EC 2.3.1.54). Catalysed by formate C-acetyltransferase: pflB (MUG87_05605).
- (S)-3-Hydroxybutanoyl-CoA <=> Acetoacetyl-CoA. (S)-3-Hydroxybutanoyl-CoA + NADP+ <=> Acetoacetyl-CoA + NADPH + H+ (R01976, EC 1.1.1.157). Catalysed by 3-hydroxybutyryl-CoA dehydrogenase: MUG87_05360, MUG87_11875.
- L-Glutamate <=> L-Glutamine. 2 L-Glutamate + NADP+ <=> L-Glutamine + 2-Oxoglutarate + NADPH + H+ (R00114, EC 1.4.1.13). Catalysed by glutamate synthase (NADPH) large chain: MUG87_15180; glutamate synthase (NADPH) small chain: MUG87_03335.
- L-Glutamate <=> 2-Oxoglutarate. L-Glutamate + NAD+ + H2O <=> 2-Oxoglutarate + Ammonia + NADH + H+ (R00243, EC 1.4.1.2). Catalysed by glutamate dehydrogenase: MUG87_05065.
- 2-Oxoglutarate <=> Succinyl-CoA. 2-Oxoglutarate + CoA + NAD+ <=> Succinyl-CoA + CO2 + NADH + H+ (R08549, EC 1.2.1.105). Catalysed by 2-oxoglutarate dehydrogenase E1 component: MUG87_19485; dihydrolipoyl dehydrogenase: lpdA; 2-oxoglutarate dehydrogenase E2 component (dihydrolipoamide succinyltransferase): odhB (MUG87_19480).
- L-Glutamyl-tRNA(Glu) <=> (S)-4-Amino-5-oxopentanoate. L-Glutamyl-tRNA(Glu) + NADPH + H+ <=> (S)-4-Amino-5-oxopentanoate + tRNA(Glu) + NADP+ (R04109, EC 1.2.1.70). Catalysed by glutamyl-tRNA reductase: hemA (MUG87_08760).
- (S)-4-Amino-5-oxopentanoate <=> 5-Aminolevulinate. 5-Aminolevulinate <=> (S)-4-Amino-5-oxopentanoate (R02272, EC 5.4.3.8). Catalysed by glutamate-1-semialdehyde 2,1-aminomutase: hemL (MUG87_08735), MUG87_15185.
- 5-Aminolevulinate <=> Porphobilinogen. 2 5-Aminolevulinate <=> Porphobilinogen + 2 H2O (R00036, EC 4.2.1.24). Catalysed by porphobilinogen synthase: hemB (MUG87_08740).
- Porphobilinogen <=> Hydroxymethylbilane. 4 Porphobilinogen + H2O <=> Hydroxymethylbilane + 4 Ammonia (R00084, EC 2.5.1.61). Catalysed by hydroxymethylbilane synthase: hemC (MUG87_08750).
- Hydroxymethylbilane <=> Uroporphyrinogen III. Hydroxymethylbilane <=> Uroporphyrinogen III + H2O (R03165, EC 4.2.1.75). Catalysed by uroporphyrinogen-III synthase: MUG87_08745.
- Uroporphyrinogen III <=> Precorrin 2. 2 S-Adenosyl-L-methionine + Uroporphyrinogen III <=> 2 S-Adenosyl-L-homocysteine + Precorrin 2 (R03194, EC 2.1.1.107). Catalysed by uroporphyrin-III C-methyltransferase: cobA (MUG87_03650).
- Isocitrate <=> Glyoxylate. Isocitrate <=> Succinate + Glyoxylate (R00479, EC 4.1.3.1). Catalysed by isocitrate/methylisocitrate lyase: aceA.
- 3-Phospho-D-glycerate <=> 3-Phosphonooxypyruvate. 3-Phospho-D-glycerate + NAD+ <=> 3-Phosphonooxypyruvate + NADH + H+ (R01513, EC 1.1.1.95). Catalysed by D-3-phosphoglycerate dehydrogenase / 2-oxoglutarate reductase: MUG87_02635.
- Glycerone phosphate <=> Methylglyoxal. Glycerone phosphate <=> Methylglyoxal + Orthophosphate (R01016, EC 4.2.3.3). Catalysed by methylglyoxal synthase: mgsA (MUG87_04830).
- D-Ribose 5-phosphate <=> 5-Phospho-alpha-D-ribose 1-diphosphate. ATP + D-Ribose 5-phosphate <=> AMP + 5-Phospho-alpha-D-ribose 1-diphosphate (R01049, EC 2.7.6.1). Catalysed by ribose-phosphate pyrophosphokinase: MUG87_12845.
- D-Lysine <=> 6-Amino-2-oxohexanoate. D-Lysine + 2-Oxo acid <=> 6-Amino-2-oxohexanoate + D-Amino acid (R02851, EC 2.6.1.21). Catalysed by D-alanine transaminase: dat (MUG87_11040).
- L-Serine <=> O-Acetyl-L-serine. L-Serine + Acetyl-CoA <=> O-Acetyl-L-serine + CoA (R00586, EC 2.3.1.30). Catalysed by serine O-acetyltransferase: cysE (MUG87_13120), MUG87_14065.
- Hydrogen sulfide + O-Acetyl-L-serine <=> Acetate + L-Cysteine. O-Acetyl-L-serine + Hydrogen sulfide <=> L-Cysteine + Acetate (R00897, EC 2.5.1.47). Catalysed by cysteine synthase: cysK (MUG87_12945), cysK (MUG87_17520).
- L-Serine <=> 5,10-Methylenetetrahydromethanopterin. L-Serine + 5,6,7,8-Tetrahydromethanopterin <=> 5,10-Methylenetetrahydromethanopterin + Glycine + H2O (R09099, EC 2.1.2.1). Catalysed by glycine hydroxymethyltransferase: MUG87_11650.
- 2-Phospho-D-glycerate <=> 3-Phospho-D-glycerate (R01518, EC 5.4.2.11, 5.4.2.12). Catalysed by 2,3-bisphosphoglycerate-dependent phosphoglycerate mutase: MUG87_02890, MUG87_17850; 2,3-bisphosphoglycerate-independent phosphoglycerate mutase: gpmI (MUG87_10760).
- alpha-D-Glucose 6-phosphate <=> beta-D-Fructose 6-phosphate (R02740, EC 5.3.1.9). Catalysed by glucose-6-phosphate isomerase: MUG87_10185.
- Homogentisate <=> 4-Maleylacetoacetate. Homogentisate + Oxygen <=> 4-Maleylacetoacetate (R02519, EC 1.13.11.5). Catalysed by homogentisate 1,2-dioxygenase: MUG87_13650.
- 2,3-Dihydroxytoluene <=> 2-Hydroxy-6-keto-2,4-heptadienoate. 2,3-Dihydroxytoluene + Oxygen <=> 2-Hydroxy-6-keto-2,4-heptadienoate (R04089, EC 1.13.11.2). Catalysed by catechol 2,3-dioxygenase: MUG87_02365.
- D-Gluconic acid <=> 6-Phospho-D-gluconate. ATP + D-Gluconic acid <=> ADP + 6-Phospho-D-gluconate (R01737, EC 2.7.1.12). Catalysed by gluconokinase: gntK (MUG87_14935).
- D-Gluconic acid <=> 2-Keto-D-gluconic acid. D-Gluconic acid + NADP+ <=> 2-Keto-D-gluconic acid + NADPH + H+ (R01739, EC 1.1.1.215). Catalysed by glyoxylate/hydroxypyruvate/2-ketogluconate reductase: MUG87_10215.
- L-Aspartate 4-semialdehyde <=> (2S,4S)-4-Hydroxy-2,3,4,5-tetrahydrodipicolinate. L-Aspartate 4-semialdehyde + Pyruvate <=> (2S,4S)-4-Hydroxy-2,3,4,5-tetrahydrodipicolinate + H2O (R10147, EC 4.3.3.7). Catalysed by 4-hydroxy-tetrahydrodipicolinate synthase: dapA (MUG87_05735).
- 3-Hydroxypimeloyl-CoA <=> 3-Oxopimeloyl-CoA. 3-Hydroxypimeloyl-CoA + NAD+ <=> 3-Oxopimeloyl-CoA + NADH + H+ (R05305, EC 1.1.1.35). Catalysed by 3-hydroxyacyl-CoA dehydrogenase: MUG87_10550.
- 3-Oxopimeloyl-CoA <=> Glutaryl-CoA. 3-Oxopimeloyl-CoA + CoA <=> Glutaryl-CoA + Acetyl-CoA (R05586, EC 2.3.1.16). Catalysed by acetyl-CoA acyltransferase: MUG87_05355, MUG87_10545.
- Ammonia <=> L-Glutamine. ATP + L-Glutamate + Ammonia <=> ADP + Orthophosphate + L-Glutamine (R00253, EC 6.3.1.2). Catalysed by glutamine synthetase: glnA (MUG87_05485), MUG87_14330.
- 3'-Phosphoadenylyl sulfate <=> Adenylyl sulfate. 3'-Phosphoadenylyl sulfate + H2O <=> Adenylyl sulfate + Orthophosphate (R00508, EC 3.1.3.7). Catalysed by bifunctional oligoribonuclease and PAP phosphatase NrnA: MUG87_09450.
- O-Succinyl-L-homoserine + Hydrogen sulfide <=> L-Homocysteine + Succinate (R01288, EC 2.5.1.48). Catalysed by cystathionine gamma-synthase: MUG87_07850.
- Thiosulfate <=> Sulfite. Thiosulfate + Cyanide ion <=> Sulfite + Thiocyanate (R01931, EC 2.8.1.1). Catalysed by thiosulfate/3-mercaptopyruvate sulfurtransferase: MUG87_04625.
- D-Glucose 1-phosphate <=> UDP-glucose. UTP + D-Glucose 1-phosphate <=> Diphosphate + UDP-glucose (R00289, EC 2.7.7.9). Catalysed by UTP--glucose-1-phosphate uridylyltransferase: galU (MUG87_10295), galU (MUG87_11305), galU (MUG87_19035).
- UDP-glucose <=> UDP-glucuronate. UDP-glucose + H2O + 2 NAD+ <=> UDP-glucuronate + 2 NADH + 2 H+ (R00286, EC 1.1.1.22). Catalysed by UDPglucose 6-dehydrogenase: MUG87_10980.
- D-Fructose 1-phosphate <=> Glycerone phosphate. D-Fructose 1-phosphate <=> Glycerone phosphate + D-Glyceraldehyde (R02568, EC 4.1.2.13). Catalysed by fructose-bisphosphate aldolase, class II: MUG87_11800.
- beta-D-Glucose <=> D-Glucono-1,5-lactone. beta-D-Glucose + NAD+ <=> D-Glucono-1,5-lactone + NADH + H+ (R01520, EC 1.1.1.47). Catalysed by glucose 1-dehydrogenase: MUG87_03690.
- beta-D-Glucose <=> D-Glucono-1,5-lactone. beta-D-Glucose + NADP+ <=> D-Glucono-1,5-lactone + NADPH + H+ (R01521, EC 1.1.1.47). Catalysed by glucose 1-dehydrogenase: MUG87_03690.
- beta-D-Glucose <=> beta-D-Glucose 6-phosphate. ATP + beta-D-Glucose <=> ADP + beta-D-Glucose 6-phosphate (R01600, EC 2.7.1.2). Catalysed by glucokinase: MUG87_07885.
- alpha-D-Glucose <=> alpha-D-Glucose 6-phosphate. ATP + alpha-D-Glucose <=> ADP + alpha-D-Glucose 6-phosphate (R01786, EC 2.7.1.2). Catalysed by glucokinase: MUG87_07885.
- D-Glucose 1-phosphate <=> alpha-D-Glucose 6-phosphate (R00959, EC 5.4.2.2). Catalysed by phosphoglucomutase: MUG87_16305.
- Butanoyl-CoA <=> Crotonoyl-CoA. Butanoyl-CoA + FAD <=> FADH2 + Crotonoyl-CoA (R01175, EC 1.3.8.1). Catalysed by butyryl-CoA dehydrogenase: MUG87_11865.
- L-Homoserine <=> O-Phospho-L-homoserine. ATP + L-Homoserine <=> ADP + O-Phospho-L-homoserine (R01771, EC 2.7.1.39). Catalysed by homoserine kinase: thrB (MUG87_12095).
- O-Phospho-L-homoserine <=> L-Threonine. O-Phospho-L-homoserine + H2O <=> L-Threonine + Orthophosphate (R01466, EC 4.2.3.1). Catalysed by threonine synthase: thrC (MUG87_12100), MUG87_18385.
- L-Homoserine <=> L-Aspartate 4-semialdehyde. L-Homoserine + NAD+ <=> L-Aspartate 4-semialdehyde + NADH + H+ (R01773, EC 1.1.1.3). Catalysed by homoserine dehydrogenase: MUG87_12105.
- L-Homoserine <=> L-Aspartate 4-semialdehyde. L-Homoserine + NADP+ <=> L-Aspartate 4-semialdehyde + NADPH + H+ (R01775, EC 1.1.1.3). Catalysed by homoserine dehydrogenase: MUG87_12105.
- L-Homoserine <=> O-Succinyl-L-homoserine. Succinyl-CoA + L-Homoserine <=> CoA + O-Succinyl-L-homoserine (R01777, EC 2.3.1.46). Catalysed by homoserine O-acetyltransferase/O-succinyltransferase: MUG87_12140; homoserine O-succinyltransferase/O-acetyltransferase: metA (MUG87_12110).
- (S)-Lactate <=> Pyruvate. (S)-Lactate + NAD+ <=> Pyruvate + NADH + H+ (R00703, EC 1.1.1.27). Catalysed by L-lactate dehydrogenase: MUG87_09000, MUG87_10040.
- N-Succinyl-LL-2,6-diaminoheptanedioate <=> LL-2,6-Diaminoheptanedioate. N-Succinyl-LL-2,6-diaminoheptanedioate + H2O <=> Succinate + LL-2,6-Diaminoheptanedioate (R02734, EC 3.5.1.18). Catalysed by succinyl-diaminopimelate desuccinylase: pepV (MUG87_09750).
- LL-2,6-Diaminoheptanedioate <=> meso-2,6-Diaminoheptanedioate (R02735, EC 5.1.1.7). Catalysed by diaminopimelate epimerase: dapF (MUG87_10340).
- meso-2,6-Diaminoheptanedioate <=> L-Lysine. meso-2,6-Diaminoheptanedioate <=> L-Lysine + CO2 (R00451, EC 4.1.1.20). Catalysed by diaminopimelate decarboxylase: lysA (MUG87_03700), lysA (MUG87_08285).
- D-Allose 6-phosphate <=> D-Allulose 6-phosphate (R09030, EC 5.3.1.6). Catalysed by ribose 5-phosphate isomerase B: rpiB.
- 3-Hydroxy-3-(4-methylpent-3-en-1-yl)glutaryl-CoA <=> 7-Methyl-3-oxo-6-octenoyl-CoA. 3-Hydroxy-3-(4-methylpent-3-en-1-yl)glutaryl-CoA <=> 7-Methyl-3-oxo-6-octenoyl-CoA + Acetate (R08090, EC 4.1.3.4). Catalysed by hydroxymethylglutaryl-CoA lyase: MUG87_02130.
- 7-Methyl-3-oxo-6-octenoyl-CoA <=> 5-Methylhex-4-enoyl-CoA + Acetyl-CoA. 7-Methyl-3-oxo-6-octenoyl-CoA + CoA <=> 5-Methylhex-4-enoyl-CoA + Acetyl-CoA (R08091, EC 2.3.1.16). Catalysed by acetyl-CoA acyltransferase: MUG87_05355, MUG87_10545.
- 5-Methyl-3-oxo-4-hexenoyl-CoA <=> 3-Methylcrotonyl-CoA. 5-Methyl-3-oxo-4-hexenoyl-CoA + CoA <=> 3-Methylcrotonyl-CoA + Acetyl-CoA (R08095, EC 2.3.1.16). Catalysed by acetyl-CoA acyltransferase: MUG87_05355, MUG87_10545.
- 2-Aminoethylphosphonate <=> Phosphonoacetaldehyde. 2-Aminoethylphosphonate + Pyruvate <=> Phosphonoacetaldehyde + L-Alanine (R04152, EC 2.6.1.37). Catalysed by 2-aminoethylphosphonate-pyruvate transaminase: phnW (MUG87_15730).
- O-Phospho-L-serine <=> 3-Phosphonooxypyruvate. O-Phospho-L-serine + 2-Oxoglutarate <=> 3-Phosphonooxypyruvate + L-Glutamate (R04173, EC 2.6.1.52). Catalysed by phosphoserine aminotransferase: serC (MUG87_02640).
- 2,3,4,5-Tetrahydrodipicolinate <=> (2S,4S)-4-Hydroxy-2,3,4,5-tetrahydrodipicolinate. 2,3,4,5-Tetrahydrodipicolinate + NAD+ + H2O <=> (2S,4S)-4-Hydroxy-2,3,4,5-tetrahydrodipicolinate + NADH + H+ (R04198, EC 1.17.1.8). Catalysed by 4-hydroxy-tetrahydrodipicolinate reductase: dapB (MUG87_04835).
- 2,3,4,5-Tetrahydrodipicolinate <=> (2S,4S)-4-Hydroxy-2,3,4,5-tetrahydrodipicolinate. 2,3,4,5-Tetrahydrodipicolinate + NADP+ + H2O <=> (2S,4S)-4-Hydroxy-2,3,4,5-tetrahydrodipicolinate + NADPH + H+ (R04199, EC 1.17.1.8). Catalysed by 4-hydroxy-tetrahydrodipicolinate reductase: dapB.
- N-Succinyl-LL-2,6-diaminoheptanedioate <=> N-Succinyl-2-L-amino-6-oxoheptanedioate. N-Succinyl-LL-2,6-diaminoheptanedioate + 2-Oxoglutarate <=> N-Succinyl-2-L-amino-6-oxoheptanedioate + L-Glutamate (R04475, EC 2.6.1.17). Catalysed by acetylornithine/N-succinyldiaminopimelate aminotransferase: MUG87_07265.
- 3-Sulfocatechol <=> 2-Hydroxymuconate. 3-Sulfocatechol + Oxygen + H2O <=> 2-Hydroxymuconate + Sulfite (R07795, EC 1.13.11.2). Catalysed by catechol 2,3-dioxygenase: MUG87_02365.
- Chloroacetaldehyde <=> Chloroacetic acid. Chloroacetaldehyde + NAD+ + H2O <=> Chloroacetic acid + NADH + H+ (R05286, EC 1.2.1.3). Catalysed by aldehyde dehydrogenase (NAD+): MUG87_00120, MUG87_03420.
- trans-3-Chloroallyl aldehyde <=> trans-3-Chloroacrylic acid. trans-3-Chloroallyl aldehyde + H2O <=> trans-3-Chloroacrylic acid + 2 H+ (R05237, EC 1.2.1.3). Catalysed by aldehyde dehydrogenase (NAD+): MUG87_00120, MUG87_03420.
- cis-3-Chloroallyl aldehyde <=> cis-3-Chloroacrylic acid. cis-3-Chloroallyl aldehyde + H2O <=> cis-3-Chloroacrylic acid + 2 H+ (R05238, EC 1.2.1.3). Catalysed by aldehyde dehydrogenase (NAD+): MUG87_00120, MUG87_03420.
- 3-Vinylcatechol <=> 2-Hydroxy-6-oxoocta-2,4,7-trienoate. 3-Vinylcatechol + Oxygen <=> 2-Hydroxy-6-oxoocta-2,4,7-trienoate (R05404, EC 1.13.11.2). Catalysed by catechol 2,3-dioxygenase: MUG87_02365.
- Benzoylacetyl-CoA <=> Benzoyl-CoA. Benzoylacetyl-CoA + CoA <=> Benzoyl-CoA + Acetyl-CoA (R05506, EC 2.3.1.16). Catalysed by acetyl-CoA acyltransferase: MUG87_05355, MUG87_10545.
- 4-Chlorocatechol <=> 5-Chloro-2-hydroxymuconic semialdehyde. 4-Chlorocatechol + Oxygen <=> 5-Chloro-2-hydroxymuconic semialdehyde (R05406, EC 1.13.11.2). Catalysed by catechol 2,3-dioxygenase: MUG87_02365.
- scyllo-Inositol <=> 2,4,6/3,5-Pentahydroxycyclohexanone. scyllo-Inositol + NADP+ <=> 2,4,6/3,5-Pentahydroxycyclohexanone + NADPH + H+ (R09954, EC 1.1.1.371, 1.1.1.-). Catalysed by scyllo-inositol 2-dehydrogenase (NADP+): MUG87_10660; scyllo-inositol 2-dehydrogenase (NADP+): MUG87_14765.
- Methanesulfonic acid <=> Sulfite. Methanesulfonic acid + Reduced FMN + Oxygen <=> FMN + Sulfite + H2O + Formaldehyde (R10206, EC 1.14.14.34, 1.14.14.5). Catalysed by FMN reductase: ssuE (MUG87_18405); alkanesulfonate monooxygenase: ssuD (MUG87_16395), ssuD (MUG87_18920).
- 3,24-Dioxocholest-4-en-26-oyl-CoA <=> 3-Oxochol-4-en-24-oyl-CoA. 3,24-Dioxocholest-4-en-26-oyl-CoA + CoA <=> 3-Oxochol-4-en-24-oyl-CoA + Propanoyl-CoA (R13467, EC 2.3.1.16). Catalysed by acetyl-CoA acyltransferase: MUG87_05355, MUG87_10545.
- 3,22-Dioxochol-4-en-24-oyl-CoA <=> 3-Oxopregnene-20-carboxyl-CoA. 3,22-Dioxochol-4-en-24-oyl-CoA + CoA <=> 3-Oxopregnene-20-carboxyl-CoA + Acetyl-CoA (R13471, EC 2.3.1.16). Catalysed by acetyl-CoA acyltransferase: MUG87_05355, MUG87_10545.
- 3-[(3aS,4S,5R,7aS)-5-Hydroxy-7a-methyl-1-oxooctahydro-1H-inden-4-yl]-3-oxopropanoyl-CoA <=> (3aS,4S,5R,7aS)-5-Hydroxy-7a-methyl-1-oxooctahydro-1H-indene-4-carboxyl-CoA + Acetyl-CoA. 3-[(3aS,4S,5R,7aS)-5-Hydroxy-7a-methyl-1-oxooctahydro-1H-inden-4-yl]-3-oxopropanoyl-CoA + CoA <=> (3aS,4S,5R,7aS)-5-Hydroxy-7a-methyl-1-oxooctahydro-1H-indene-4-carboxyl-CoA + Acetyl-CoA (R13479, EC 2.3.1.16). Catalysed by acetyl-CoA acyltransferase: MUG87_05355, MUG87_10545.
- 9-Carboxy-6-methyl-3,7-dioxononanoyl-CoA <=> 7-Carboxy-4-methyl-5-oxoheptanoyl-CoA. 9-Carboxy-6-methyl-3,7-dioxononanoyl-CoA + CoA <=> 7-Carboxy-4-methyl-5-oxoheptanoyl-CoA + Acetyl-CoA (R13483, EC 2.3.1.16). Catalysed by acetyl-CoA acyltransferase: MUG87_05355, MUG87_10545.

[Other genes on the map]
- MUG87_03480: LLM class flavin-dependent oxidoreductase [K17228; EC 1.14.14.35]

This pathway is Microbial metabolism in diverse environments - Ectobacillus sp. JY-23.
KEGG pathway ecto01120
Class: Pathway map

[Modules complete in this genome]
- Pentose phosphate pathway (Pentose phosphate cycle) (M00004)
- Pentose phosphate pathway, oxidative phase, glucose-6P => ribulose-5P (M00006)
- Pentose phosphate pathway, non-oxidative phase, fructose-6P => ribose-5P (M00007)
- Phosphate acetyltransferase-acetate kinase pathway, acetyl-CoA => acetate (M00579)
